Amino acids and related molecules in Kallipyga massiliensis ph2
Subsystem of EMBL GEMs Kallipyga massiliensis ph2, a genome-scale metabolic model of Kallipyga massiliensis ph2. It holds 4 reactions and 2 genes.
The model file names no subsystems; reactions are grouped by the subsystem or pathway that their identifiers have in BiGG, VMH, KEGG or MetaCyc, so a group may be only a fragment of its pathway.

reaction | equation | compartment | EC | gene rule | PMID
Imidazolonepropionase | H2O + 4-Imidazolone-5-propanoate => N-Formimidoyl-L-glutamate | cytosol | 3.5.2, 3.5.2.7 | WP_019133673.1 | -
2 keto 4 methylthiobutyrate transamination | L-Aspartate + 2-keto-4-methylthiobutyrate => L-Methionine + Oxaloacetate | cytosol | - | - | -
L methionine R oxide  H2O2 | Hydrogen peroxide + L-Methionine => H2O + L methionine R oxide | cytosol | - | WP_019134130.1 | -
L methionine R oxide reductase  trdrd | Reduced thioredoxin + L methionine R oxide => H2O + L-Methionine + Oxidized thioredoxin | cytosol | - | WP_019134130.1 | -

Genes: WP_019133673.1, WP_019134130.1